FNEB6-bin-2 (celawson87/reverseEcology): Vitamin B6 metabolism
Organism: an organism or community that the file does not name
9 reactions and 7 genes.
The model file names no subsystems; reactions are grouped by the subsystem or pathway that their identifiers have in BiGG, VMH, KEGG or MetaCyc, so a group may be only a fragment of its pathway.

reaction | equation | compartment | EC | gene rule | PMID
rxn01331_c: D-erythrose 4-phosphate:NAD+ oxidoreductase | H2O + NAD + D-Erythrose4-phosphate => NADH + 2 H+ + 4-Phosphoerythronate | cytosol | 1.2.1.72 | FNEB6-bin-2_CDS_3196 | -
rxn00124_c: ATP:pyridoxal 5'-phosphotransferase | ATP + Pyridoxal <=> ADP + Pyridoxal phosphate + H+ | cytosol | 2.7.1.35 | FNEB6-bin-2_CDS_3705 | -
rxn03446_c: O-Phospho-4-hydroxy-L-threonine phospho-lyase (adding water) | H2O + 4-(Phosphonooxy)-threonine => Phosphate + 4-Hydroxy-L-threonine | cytosol | 4.2.3.1 | FNEB6-bin-2_CDS_3706 | -
rxn01396_c: ATP pyridoxine 5 phosphotransferase | ATP + Pyridoxol <=> ADP + H+ + Pyridoxine phosphate | cytosol | 2.7.1.-, 2.7.1.35 | FNEB6-bin-2_CDS_3705 | -
rxn00209_c: Pyridoxine 5-phosphate:oxygen oxidoreductase (deaminating) | O2 + Pyridoxine phosphate => Pyridoxal phosphate + H2O2 | cytosol | 1.4.3.5 | FNEB6-bin-2_CDS_2476 | -
rxn01807_c: ATP:pyridoxal 5'-phosphotransferase | ATP + PM <=> ADP + H+ + Pyridoxamine phosphate | cytosol | 2.7.1.35 | FNEB6-bin-2_CDS_3705 | -
rxn00208_c: Pyridoxamine-5'-phosphate:oxygen oxidoreductase (deaminating) | H2O + O2 + Pyridoxamine phosphate => NH3 + Pyridoxal phosphate + H2O2 | cytosol | 1.4.3.5 | FNEB6-bin-2_CDS_2476 | -
rxn05144_c: Pyridoxal 5 phosphate synthase | L-Glutamine + Glyceraldehyde3-phosphate + D-Ribulose5-phosphate => 3 H2O + Phosphate + Pyridoxal phosphate + L-Glutamate + H+ | cytosol | - | FNEB6-bin-2_CDS_3327 or FNEB6-bin-2_CDS_3328 | -
rxn03445_c: O-Phospho-4-hydroxy-L-threonine:2-oxoglutarate aminotransferase | 2-Oxoglutarate + 4-(Phosphonooxy)-threonine <=> L-Glutamate + 2-Oxo-3-hydroxy-4-phosphobutanoate | cytosol | 2.6.1.52 | FNEB6-bin-2_CDS_2475 | -

Genes: FNEB6-bin-2_CDS_3196, FNEB6-bin-2_CDS_2476, FNEB6-bin-2_CDS_3705, FNEB6-bin-2_CDS_3706, FNEB6-bin-2_CDS_3327, FNEB6-bin-2_CDS_3328, FNEB6-bin-2_CDS_2475